32040.0 (lanl/friendlyNets): Peptidoglycan biosynthesis
Organism: Paracidovorax konjaci
7 reactions and 5 genes.
The model file names no subsystems; reactions are grouped by the subsystem or pathway that their identifiers have in BiGG, VMH, KEGG or MetaCyc, so a group may be only a fragment of its pathway.

- Ala-Ala + UDP-N-acetylmuramoyl-L-alanyl-gamma-D-glutamyl-L-lysine + ATP => ADP + Phosphate + H+ + UDPMurAc(oyl-L-Ala-D-gamma-Glu-L-Lys-D-Ala-D-Ala) in the cytosol. UDP-N-acetylmuramoyl-L-alanyl-D-glutamyl-L-lysine:alanyl-D-alanine (EC 6.3.2.10), encoded by SFD85920.1.
- Undecaprenylphosphate + UDPMurAc(oyl-L-Ala-D-gamma-Glu-L-Lys-D-Ala-D-Ala) <=> MurAc(oyl-L-Ala-D-gamma-Glu-L-Lys-D-Ala-D-Ala)-diphospho- undecaprenol + UMP in the cytosol. UDPMurAc(oyl-L-Ala-D-gamma-Glu-L-Lys-D-Ala-D-Ala):undecaprenyl-phosphate phospho-N-acetylmuramoyl-pentapeptide-transferase (EC 2.7.8.13), encoded by SFD85910.1.
- UDP-N-acetylmuramoyl-L-alanyl-D-glutamyl-6-carboxy-L-lysyl-D-alanyl- D-alanine + Undecaprenylphosphate <=> UMP + Undecaprenyl-diphospho-N-acetylmuramoyl-L-alanyl-D-glutamyl-meso-2-6-diaminopimeloyl-D-alanyl-D-alanine in the cytosol. UDP-N-acetylmuramoyl-L-alanyl-gamma-D-glutamyl-meso-2,6-diaminopimeloyl-D-alanyl-D-alanine:undecaprenyl-phosphate phospho-N-acetylmuramoyl-pentapeptide-transferase (EC 2.7.8.13), encoded by SFD85910.1.
- UDP-N-acetylglucosamine + Undecaprenyl-diphospho-N-acetylmuramoyl-L-alanyl-D-glutamyl-meso-2-6-diaminopimeloyl-D-alanyl-D-alanine <=> UDP + Undecaprenyl-diphospho-N-acetylmuramoyl--N-acetylglucosamine-L-ala-D-glu-meso-2-6-diaminopimeloyl-D-ala-D-ala in the cytosol. UDP-N-acetyl-D-glucosamine:undecaprenyl-diphospho-N-acetylmuramoyl-L-alanyl-gamma-D-glutamyl-meso-2,6-diaminopimeloyl-D-alanyl-D-alanine 4-beta-N-acetylglucosaminlytransferase (EC 2.4.1.227), encoded by SFD85870.1.
- UDP-N-acetylglucosamine + MurAc(oyl-L-Ala-D-gamma-Glu-L-Lys-D-Ala-D-Ala)-diphospho- undecaprenol <=> UDP + Undecaprenyl-diphospho-N-acetylmuramoyl-(N-acetylglucosamine)-L-alanyl-gamma-D-glutamyl-L-lysyl-D-alanyl-D-alanine in the cytosol. UDP-N-acetyl-D-glucosamine:N-acetyl-alpha-D-muramyl(oyl-L-Ala-gamma-D-Glu-L-Lys-D-Ala-D-Ala)-diphosphoundecaprenol 4-beta-N-acetylglucosaminlytransferase (EC 2.4.1.227), encoded by SFD85870.1.
- Undecaprenyl-diphospho-N-acetylmuramoyl-(N-acetylglucosamine)-L-alanyl-gamma-D-glutamyl-L-lysyl-D-alanyl-D-alanine + ATP + NH3 => Undecaprenyl-diphospho-N-acetylmuramoyl-(N-acetylglucosamine)-L-alanyl-D-isoglutaminyl-L-lysyl-D-alanyl-D-alanine + ADP + Phosphate + H+ in the cytosol. Undecaprenyl-diphospho-N-acetylmuramoyl-(N-acetylglucosamine)-L-alanyl-gamma-D-glutamyl-L-lysyl-D-alanyl-D-alanine:ammonia ligase (ADP-forming) (EC 6.3.5.-), encoded by SFE01282.1.
- H2O + Bactoprenyl diphosphate => Phosphate + 2 H+ + Undecaprenylphosphate in the cytosol. Undecaprenyl-diphosphate phosphohydrolase (EC 3.6.1.27), encoded by SFE17644.1.

Genes: SFD85870.1, SFD85910.1, SFE01282.1, SFD85920.1, SFE17644.1